Organism: Homo sapiens
Category: Metabolic

Summary
A triglyceride (TG, triacylglycerol, TAG, or triacylglyceride) is an ester derived from glycerol and three fatty acids. Triglycerides are the main constituents of body fat in humans and other animals, as well as vegetable fat. They are also present in the blood to enable the bidirectional transference of adipose fat and blood glucose from the liver, and are a major component of human skin oils. (Wikipedia) De novo biosynthesis of triglycerides is also known as the phosphatidic acid pathway, and it is mainly associated with the liver and adipose tissue. All membrane-localized enzymes are coloured dark green in the image. First, dihydroxyacetone phosphate (or glycerone phosphate) from glycolysis is used by the cytosolic enzyme glycerol-3-phosphate dehydrogenase [NAD(+)] to synthesize sn-glycerol 3-phosphate. Second, the mitochondrial outer membrane enzyme glycerol-3-phosphate acyltransferase esterifies an acyl-group to the sn-1 position of sn-glycerol 3-phosphate to form 1-acyl-sn-glycerol 3-phosphate (lysophosphatidic acid or LPA). The next three steps are localized to the endoplasmic reticulum membrane. The enzyme 1-acyl-sn-glycerol-3-phosphate acyltransferase converts LPA into phosphatidic acid (1,2-diacyl-sn-glycerol 3-phosphate) by esterifying an acyl-group to the sn-2 position of the glycerol backbone. Next, magnesium-dependent phosphatidate phosphatase catalyzes the conversion of phosphatidic acid into diacylglycerol. Last, the enzyme diacylglycerol O-acyltransferase synthesizes triacylglycerol from diacylglycerol and a fatty acyl-CoA.

Proteins
Glycerol-3-phosphate acyltransferase 1, mitochondrial (GPAM, Q9HCL2); Glycerol-3-phosphate dehydrogenase [NAD(+)], cytoplasmic (GPD1, P21695); 1-acyl-sn-glycerol-3-phosphate acyltransferase alpha (AGPAT1, Q99943); Diacylglycerol O-acyltransferase 1 (DGAT1, O75907); Phosphatidate phosphatase LPIN1 (LPIN1, Q14693)

Metabolites
Coenzyme A; DG(22:5(4Z,7Z,10Z,13Z,16Z)/22:1(13Z)/0:0); Dihydroxyacetone phosphate; Eicosatetraenoyl-CoA; Erucoyl-CoA; Glycerol 3-phosphate; Hydrogen Ion; LPA(22:5(4Z,7Z,10Z,13Z,16Z)/0:0); NAD; NADH; Osbondoyl-CoA; PA(22:5(4Z,7Z,10Z,13Z,16Z)/22:1(13Z)); Phosphate; TG(22:5(4Z,7Z,10Z,13Z,16Z)/22:1(13Z)/20:4(8Z,11Z,14Z,17Z)); Water

Reactions and transport
1. NADH + Dihydroxyacetone phosphate + Hydrogen Ion => NAD + Glycerol 3-phosphate; catalysed by Glycerol-3-phosphate dehydrogenase [NAD(+)], cytoplasmic (GPD1)
2. Osbondoyl-CoA + Glycerol 3-phosphate => Coenzyme A + LPA(22:5(4Z,7Z,10Z,13Z,16Z)/0:0); catalysed by Glycerol-3-phosphate acyltransferase 1, mitochondrial (GPAM)
3. LPA(22:5(4Z,7Z,10Z,13Z,16Z)/0:0) + Erucoyl-CoA => Coenzyme A + PA(22:5(4Z,7Z,10Z,13Z,16Z)/22:1(13Z)); catalysed by 1-acyl-sn-glycerol-3-phosphate acyltransferase alpha (AGPAT1)
4. PA(22:5(4Z,7Z,10Z,13Z,16Z)/22:1(13Z)) + Water => DG(22:5(4Z,7Z,10Z,13Z,16Z)/22:1(13Z)/0:0) + Phosphate; catalysed by Phosphatidate phosphatase LPIN1 (LPIN1)
5. DG(22:5(4Z,7Z,10Z,13Z,16Z)/22:1(13Z)/0:0) + Eicosatetraenoyl-CoA => Coenzyme A + TG(22:5(4Z,7Z,10Z,13Z,16Z)/22:1(13Z)/20:4(8Z,11Z,14Z,17Z)); catalysed by Diacylglycerol O-acyltransferase 1 (DGAT1)

Linked pathways
Glycolysis via Dihydroxyacetone phosphate

References
PMID 18238778, PMID 21873652, PMID 16214399, PMID 8944226, PMID 24549054, PMID 7772607, PMID 14702039, PMID 17974005

Pathway: De Novo Triacylglycerol Biosynthesis TG(22:5(4Z,7Z,10Z,13Z,16Z)/22:1(13Z)/20:4(8Z,11Z,14Z,17Z)) (SMP0025530, PW026405)